Pathway: Phenylalanine, tyrosine and tryptophan biosynthesis - Pseudomonas protegens Cab57
KEGG pathway ppro00400
Organism: Pseudomonas protegens Cab57 (Prokaryotes > Bacteria > other Gammaproteobacteria > Pseudomonas)
Derived from the reference map by orthology, which does not show that the pathway is active here.
Class: Metabolism > Amino acid metabolism

Shikimate pathway, phosphoenolpyruvate + erythrose-4P => chorismate (module M00022, complete in this genome)
1. Phosphoenolpyruvate + D-Erythrose 4-phosphate => 2-Dehydro-3-deoxy-D-arabino-heptonate 7-phosphate. Reaction R01826. No gene is listed for this step.
2. 2-Dehydro-3-deoxy-D-arabino-heptonate 7-phosphate => 3-Dehydroquinate. 2-Dehydro-3-deoxy-D-arabino-heptonate 7-phosphate <=> 3-Dehydroquinate + Orthophosphate (R03083, EC 4.2.3.4). Catalysed by 3-dehydroquinate synthase: aroB (PPC_0465), PPC_5493.
3. 3-Dehydroquinate <=> 3-Dehydroshikimate. 3-Dehydroquinate <=> 3-Dehydroshikimate + H2O (R03084, EC 4.2.1.10). Catalysed by 3-dehydroquinate dehydratase II: PPC_0687, PPC_5353.
4. 3-Dehydroshikimate <=> Shikimate. Shikimate + NADP+ <=> 3-Dehydroshikimate + NADPH + H+ (R02413, EC 1.1.1.25). Catalysed by shikimate dehydrogenase: aroE (PPC_0030), PPC_4100.
5. Shikimate => Shikimate 3-phosphate. ATP + Shikimate <=> ADP + Shikimate 3-phosphate (R02412, EC 2.7.1.71). Catalysed by shikimate kinase: aroK (PPC_0464).
6. Shikimate 3-phosphate <=> 5-O-(1-Carboxyvinyl)-3-phosphoshikimate. Phosphoenolpyruvate + Shikimate 3-phosphate <=> Orthophosphate + 5-O-(1-Carboxyvinyl)-3-phosphoshikimate (R03460, EC 2.5.1.19). Catalysed by 3-phosphoshikimate 1-carboxyvinyltransferase: PPC_4756; cyclohexadieny/prephenate dehydrogenase / 3-phosphoshikimate 1-carboxyvinyltransferase: aroA (PPC_4420).
7. 5-O-(1-Carboxyvinyl)-3-phosphoshikimate => Chorismate. 5-O-(1-Carboxyvinyl)-3-phosphoshikimate <=> Chorismate + Orthophosphate (R01714, EC 4.2.3.5). Catalysed by chorismate synthase: aroC (PPC_4458).

Tryptophan biosynthesis, chorismate => tryptophan (module M00023, complete in this genome)
1. Chorismate => Anthranilate. Chorismate + Ammonia <=> Anthranilate + Pyruvate + H2O (R00985, EC 4.1.3.27). Catalysed by anthranilate synthase component I: PPC_5575; anthranilate synthase component II: PPC_5569. Alternatively: Chorismate + L-Glutamine <=> Anthranilate + Pyruvate + L-Glutamate (R00986, EC 4.1.3.27). Catalysed by anthranilate synthase component I: PPC_5575; anthranilate synthase component II: PPC_5569.
2. Anthranilate <=> N-(5-Phospho-D-ribosyl)anthranilate. N-(5-Phospho-D-ribosyl)anthranilate + Diphosphate <=> Anthranilate + 5-Phospho-alpha-D-ribose 1-diphosphate (R01073, EC 2.4.2.18). Catalysed by anthranilate phosphoribosyltransferase: trpD (PPC_5568).
3. N-(5-Phospho-D-ribosyl)anthranilate <=> 1-(2-Carboxyphenylamino)-1-deoxy-D-ribulose 5-phosphate (R03509, EC 5.3.1.24). Catalysed by phosphoribosylanthranilate isomerase: PPC_2089.
4. 1-(2-Carboxyphenylamino)-1-deoxy-D-ribulose 5-phosphate <=> Indoleglycerol phosphate. 1-(2-Carboxyphenylamino)-1-deoxy-D-ribulose 5-phosphate <=> Indoleglycerol phosphate + CO2 + H2O (R03508, EC 4.1.1.48). Catalysed by indole-3-glycerol phosphate synthase: trpC (PPC_5567).
5. Indoleglycerol phosphate <=> L-Tryptophan. L-Serine + Indoleglycerol phosphate <=> L-Tryptophan + D-Glyceraldehyde 3-phosphate + H2O (R02722, EC 4.2.1.20). Catalysed by tryptophan synthase alpha chain: trpA (PPC_0040); tryptophan synthase beta chain: PPC_0041.

Phenylalanine biosynthesis, chorismate => phenylpyruvate => phenylalanine (module M00024, complete in this genome)
1. Chorismate <=> Prephenate (R01715, EC 5.4.99.5). Catalysed by chorismate mutase: PPC_0398; chorismate mutase / prephenate dehydratase: PPC_4422.
2. Prephenate => Phenylpyruvate. Prephenate <=> Phenylpyruvate + H2O + CO2 (R01373, EC 4.2.1.51, 4.2.1.91). Catalysed by cyclohexadienyl dehydratase: pheC (PPC_1546); chorismate mutase / prephenate dehydratase: PPC_4422.
3. Phenylpyruvate <=> L-Phenylalanine. L-Phenylalanine + 2-Oxoglutarate <=> Phenylpyruvate + L-Glutamate (R00694, EC 2.6.1.1, 2.6.1.57, 2.6.1.9). Catalysed by aspartate aminotransferase: PPC_2156; aspartate aminotransferase: PPC_1662; histidinol-phosphate aminotransferase: PPC_0965, hisC_2 (PPC_4421); aromatic-amino-acid transaminase: PPC_2068.

Tyrosine biosynthesis, chorismate => arogenate => tyrosine (module M00040, complete in this genome)
1. Chorismate <=> Prephenate. Reaction R01715 (PPC_0398, PPC_4422), as in step 1 of module M00024.
2. Prephenate => L-Arogenate. Oxaloacetate + L-Arogenate <=> L-Aspartate + Prephenate (R01731, EC 2.6.1.57). Catalysed by aromatic-amino-acid transaminase: PPC_2068.
3. L-Arogenate => L-Tyrosine. L-Arogenate + NAD+ <=> L-Tyrosine + CO2 + NADH + H+ (R00732, EC 1.3.1.43). Catalysed by cyclohexadieny/prephenate dehydrogenase / 3-phosphoshikimate 1-carboxyvinyltransferase: aroA.

Tyrosine biosynthesis, chorismate => HPP => tyrosine (module M00025, partly present)
1. Chorismate <=> Prephenate. Reaction R01715 (PPC_0398, PPC_4422), as in step 1 of module M00024.
2. Prephenate <=> 3-(4-Hydroxyphenyl)pyruvate. Prephenate + NAD+ <=> 3-(4-Hydroxyphenyl)pyruvate + CO2 + NADH + H+ (R01728, EC 1.3.1.12). Catalysed by cyclohexadieny/prephenate dehydrogenase / 3-phosphoshikimate 1-carboxyvinyltransferase: aroA.
3. 3-(4-Hydroxyphenyl)pyruvate <=> L-Tyrosine. L-Tyrosine + 2-Oxoglutarate <=> 3-(4-Hydroxyphenyl)pyruvate + L-Glutamate (R00734, EC 2.6.1.1, 2.6.1.57, 2.6.1.9). Catalysed by aspartate aminotransferase: PPC_2156; aspartate aminotransferase: PPC_1662; histidinol-phosphate aminotransferase: PPC_0965, hisC_2; aromatic-amino-acid transaminase: PPC_2068.

Further reactions
* L-Arogenate => L-Phenylalanine. L-Arogenate <=> L-Phenylalanine + H2O + CO2 (R00691, EC 4.2.1.51, 4.2.1.91). Catalysed by cyclohexadienyl dehydratase: pheC; chorismate mutase / prephenate dehydratase: PPC_4422.
* 3-Dehydroshikimate => 3,4-Dihydroxybenzoate. 3-Dehydroshikimate <=> 3,4-Dihydroxybenzoate + H2O (R01627, EC 4.2.1.118). Catalysed by 3-dehydroshikimate dehydratase: PPC_5357.
* Shikimate <=> 3-Dehydroshikimate. Shikimate + PQQ <=> 3-Dehydroshikimate + PQQH2 (R02415, EC 1.1.5.8). Catalysed by quinate dehydrogenase (quinone): PPC_5613.
* Shikimate <=> 3-Dehydroshikimate. Shikimate + NAD+ <=> 3-Dehydroshikimate + NADH + H+ (R06847, EC 1.1.1.24). Catalysed by quinate/shikimate dehydrogenase (NAD+): PPC_5354.
* Indoleglycerol phosphate <=> Indole. Indoleglycerol phosphate <=> Indole + D-Glyceraldehyde 3-phosphate (R02340, EC 4.2.1.20). Catalysed by tryptophan synthase alpha chain: trpA; tryptophan synthase beta chain: PPC_0041.
* Indole => L-Tryptophan. L-Serine + Indole <=> L-Tryptophan + H2O (R00674, EC 4.2.1.20). Catalysed by tryptophan synthase alpha chain: trpA; tryptophan synthase beta chain: PPC_0041.
* L-Phenylalanine => L-Tyrosine. Tetrahydrobiopterin + L-Phenylalanine + Oxygen <=> Dihydrobiopterin + L-Tyrosine + H2O (R01795, EC 1.14.16.1). Catalysed by phenylalanine-4-hydroxylase: phhA (PPC_1664).
* Quinate <=> 3-Dehydroquinate. Quinate + NAD+ <=> 3-Dehydroquinate + NADH + H+ (R01872, EC 1.1.1.24). Catalysed by quinate/shikimate dehydrogenase (NAD+): PPC_5354.
* Quinate <=> 3-Dehydroquinate. Quinate + PQQ <=> PQQH2 + 3-Dehydroquinate (R01873, EC 1.1.5.8). Catalysed by quinate dehydrogenase (quinone): PPC_5613.

Modules complete in this genome
* Shikimate pathway, phosphoenolpyruvate + erythrose-4P => chorismate (M00022)
* Tryptophan biosynthesis, chorismate => tryptophan (M00023)
* Phenylalanine biosynthesis, chorismate => phenylpyruvate => phenylalanine (M00024)
* Tyrosine biosynthesis, chorismate => arogenate => tyrosine (M00040)
